Thermoanaerobacter_sp._X514_SEED_model (yw595/SEED): Riboflavin, FMN and FAD metabolism
Organism: Thermoanaerobacter sp. X514
8 reactions and 5 genes.

1. GTP 7,8-8,9-dihydrolase (pyrophosphate-forming) (rxn00300), EC 3.5.4.25
   3 H2O + GTP -> PPi + Formate + H+ + 2,5-Diamino-6-(5'-phosphoribosylamino)-4-pyrimidineone  (cytosol)
   Genes: peg.22

2. 2,5-Diamino-6-hydroxy-4-(5-phosphoribosylamino)-pyrimidine (rxn02475), EC 3.5.4.26
   H2O + H+ + 2,5-Diamino-6-(5'-phosphoribosylamino)-4-pyrimidineone -> NH3 + 5-Amino-6--5-phosphoribosylaminouracil  (cytosol)
   Genes: peg.20

3. 5-amino-6-(5-phosphoribitylamino)uracil:NADP+ 1'-oxidoreductase (rxn02474), EC 1.1.1.193
   NADP + 5-Amino-6--5-phosphoribitylaminouracil <-> NADPH + H+ + 5-Amino-6--5-phosphoribosylaminouracil  (cytosol)
   Genes: peg.20

4. 3,4-Dihydroxy-2-butanone 4-phosphate synthase (rxn05040), EC 4.1.99.12
   D-Ribulose5-phosphate -> Formate + H+ + 3-4-dihydroxy-2-butanone4-phosphate  (cytosol)
   Genes: peg.22

5. 6,7-Dimethyl-8-(1-D-ribityl)lumazine:6,7-dimethyl-8-(1-D-ribityl) (rxn03080), EC 2.5.1.78
   4--1-D-Ribitylamino-5-aminouracil + 3-4-dihydroxy-2-butanone4-phosphate <-> 2 H2O + Phosphate + H+ + 6-7-Dimethyl-8--1-D-ribityllumazine  (cytosol)
   Genes: peg.23

6. 6,7-Dimethyl-8-(1-D-ribityl)lumazine:6,7-dimethyl-8-(1-D-ribityl) (rxn00048), EC 2.5.1.9
   2 6-7-Dimethyl-8--1-D-ribityllumazine -> Riboflavin + 4--1-D-Ribitylamino-5-aminouracil  (cytosol)
   Genes: peg.21

7. ATP:riboflavin 5'-phosphotransferase (rxn00392), EC 2.7.1.26
   ATP + Riboflavin <-> ADP + FMN  (cytosol)
   Genes: peg.1603

8. ATP:FMN adenylyltransferase (rxn00122), EC 2.7.7.2
   ATP + FMN -> PPi + FAD  (cytosol)
   Genes: peg.1603

Genes: peg.1603, peg.21, peg.22, peg.23, peg.20